One subsystem of Path2Models BMID000000142571, a genome-scale metabolic model of Chlamydia trachomatis F/SotonF3: 7 reactions and 2 genes.
The model assigns no subsystems; reactions are grouped by the KEGG pathway of their KEGG reaction, so a group may be only a fragment of its pathway. Arrows are two-way because the pipeline did not curate directions.

1. L-Valine:pyruvate aminotransferase, EC 2.6.1.66
   3-methyl-2-oxobutanoate + L-alanine zwitterion ⇌ L-valine zwitterion + pyruvate  (intracellular)
   Genes: SOTONF3_00826
   KEGG R01215

2. L-Valine:NAD+ oxidoreductase(deaminating), EC 1.4.1.23, 1.4.1.9
   H(+) + NADH(2-) + NH4(+) + 3-methyl-2-oxobutanoate ⇌ L-valine zwitterion + H2O + NAD(+)  (intracellular)
   Genes: SOTONF3_00826
   KEGG R01434

3. L-leucine:NAD+ oxidoreductase (deaminating), EC 1.4.1.9
   H(+) + NADH(2-) + NH4(+) + 4-methyl-2-oxopentanoate ⇌ L-leucine zwitterion + H2O + NAD(+)  (intracellular)
   Genes: SOTONF3_00826 or MetaCyc_GJU4_822_MONOMER
   KEGG R01088

4. L-Leucine:2-oxoglutarate aminotransferase, EC 2.6.1.42, 2.6.1.6, 2.6.1.67
   4-methyl-2-oxopentanoate + L-glutamate ⇌ L-leucine zwitterion + 2-oxoglutarate  (intracellular)
   Genes: SOTONF3_00826
   KEGG R01090

5. L-Valine:2-oxoglutarate aminotransferase, EC 2.6.1.42, 2.6.1.6
   3-methyl-2-oxobutanoate + L-glutamate ⇌ L-valine zwitterion + 2-oxoglutarate  (intracellular)
   Genes: SOTONF3_00826
   KEGG R01214

6. L-Isoleucine:2-oxoglutarate aminotransferase, EC 2.6.1.42, 2.6.1.67
   2-oxoglutarate + L-isoleucine zwitterion ⇌ (S)-3-methyl-2-oxovalerate + L-glutamate  (intracellular)
   Genes: SOTONF3_00826
   KEGG R02199

7. L-Isoleucine:NAD+ oxidoreductase(deaminating), EC 1.4.1.9
   H2O + L-isoleucine zwitterion + NAD(+) ⇌ H(+) + NADH(2-) + NH4(+) + (S)-3-methyl-2-oxovalerate  (intracellular)
   Genes: SOTONF3_00826
   KEGG R02196

Genes: SOTONF3_00826, MetaCyc_GJU4_822_MONOMER

Subsystem: Valine, leucine and isoleucine biosynthesis